Reactions with no subsystem in Akkermansia sp. CAG:344 (part 2 of 2)
Subsystem of 1262691.0 (lanl/friendlyNets), a genome-scale metabolic model of Akkermansia sp. CAG:344. It holds 223 reactions and 176 genes.

reaction | equation | compartment | EC | gene rule | PMID
Protein biosynthesis | => Protein biosynthesis | cytosol | - | CDD96124.1 or CDD97707.1 or CDD97710.1 or (CDD96263.1 and CDD96038.1 and CDD93321.1 and CDD97841.1 and CDD94831.1 and CDD97709.1 and CDD94556.1 and CDD96599.1 and CDD97490.1 and CDD96375.1 and CDD96768.1 and CDD94160.1 and CDD96927.1 and CDD95255.1 and CDD96715.1 and CDD95410.1 and CDD96265.1 and CDD94567.1 and CDD94649.1 and CDD96926.1 and CDD94558.1 and CDD94539.1 and CDD98201.1 and CDD95408.1 and CDD94540.1 and CDD94577.1 and CDD93815.1 and CDD93520.1 and CDD94573.1 and CDD93599.1 and CDD95442.1 and CDD95299.1 and CDD97966.1 and CDD94542.1 and CDD98200.1 and CDD97485.1 and CDD97893.1 and CDD97493.1 and CDD97904.1 and CDD94541.1 and CDD97137.1 and CDD97840.1 and CDD96291.1 and CDD94564.1 and CDD97530.1 and CDD97093.1 and CDD94571.1 and CDD94640.1 and CDD97708.1 and CDD96392.1 and CDD97486.1 and CDD96114.1 and CDD93074.1 and CDD94537.1 and CDD95890.1 and CDD96818.1 and CDD97492.1 and CDD93124.1 and CDD96719.1 and CDD95719.1 and CDD96225.1 and CDD95318.1 and CDD94536.1 and CDD95889.1 and CDD96716.1 and CDD94563.1 and CDD93370.1 and CDD94569.1 and CDD96601.1 and CDD97484.1) or CDD96226.1 | -
polyphosphate kinase | ATP + Phosphate <=> ADP + PPi | cytosol | 2.7.4.1 | CDD97503.1 | -
dTDP-6-deoxy-L-mannose:NADP+ 4-oxidoreductase | GDP-L-rhamnose + NADP <=> GDP-4-oxo-L-rhamnose + NADPH + H+ | cytosol | 1.1.1.133 | CDD98151.1 | -
CDP-diacylglycerol synthetase (n-C16:1) | 1,2-dihexadec-9-enoyl-sn-glycerol 3-phosphate + CTP => PPi + H+ + CDP-1,2-dihexadec-9-enoylglycerol | cytosol | 2.7.7.41 | CDD97072.1 | -
Phosphatidylserine syntase (n-C16:1) | CDP-1,2-dihexadec-9-enoylglycerol + L-Serine => phosphatidylserine dihexadec-9-enoyl + CMP + 2 H+ | cytosol | 2.7.8.8 | CDD96290.1 | -
Phosphatidylserine decarboxylase (n-C16:1) | 2 H+ + phosphatidylserine dihexadec-9-enoyl => phosphatidylethanolamine dihexadec-9enoyl + CO2 | cytosol | 4.1.1.65 | CDD97121.1 | -
Phosphatidylglycerol synthase (n-C16:1) | Glycerol-3-phosphate + CDP-1,2-dihexadec-9-enoylglycerol <=> Phosphatidylglycerophosphate dihexadec-9-enoyl + CMP | cytosol | 2.7.8.5 | CDD98062.1 | -
anteisopentadecanoyl-phosphatidate cytidylyltransferase | 1,2-dianteisopentadecanoyl-sn-glycerol 3-phosphate + CTP => PPi + H+ + CDP-1,2-dianteisopentadecanoylglycerol | cytosol | 2.7.7.41 | CDD97072.1 | -
anteisopentadecanoyl-CDPdiacylglycerol-serine O-phosphatidyltransferase | CDP-1,2-dianteisopentadecanoylglycerol + L-Serine => Dianteisopentadecanoylphosphatidylserine + CMP + 2 H+ | cytosol | 2.7.8.8 | CDD96290.1 | -
anteisopentadecanoyl-phosphatidylserine decarboxylase | 2 H+ + Dianteisopentadecanoylphosphatidylserine => Dianteisopentadecanoylphosphatidylethanolamine + CO2 | cytosol | 4.1.1.65 | CDD97121.1 | -
anteisopentadecanoyl-CDPdiacylglycerol:sn-glycerol-3-phosphate 3-phosphatidyltransferase | Glycerol-3-phosphate + CDP-1,2-dianteisopentadecanoylglycerol <=> Dianteisopentadecanoylphosphatidylglycerophosphate + CMP | cytosol | 2.7.8.5 | CDD98062.1 | -
Poly(glycerol-phosphate) alpha-glucosyltransferase | Prenol-45n teichoic acid + 45 UDP-glucose <=> Prenol-45n teichoic acid-glucose substituted + 45 UDP | cytosol | 2.4.1.52 | CDD95755.1 | -
3-Phospho-D-glyceroyl phosphate phosphohydrolase | H2O + 1,3-Bisphospho-D-glycerate => Phosphate + H+ + 3-Phosphoglycerate | cytosol | 3.6.1.7 | CDD96259.1 | -
ATP:D-fructose 6-phosphotransferase | D-Fructose + ATP => ADP + H+ + D-fructose-6-phosphate | cytosol | 2.7.1.1, 2.7.1.4 | CDD97958.1 | -
D-mannose-6-phosphate aldose-ketose-isomerase | D-mannose-6-phosphate <=> D-fructose-6-phosphate | cytosol | 5.3.1.8 | CDD96863.1 | -
D-glucose-6-phosphate aldose-ketose-isomerase | D-glucose-6-phosphate <=> D-fructose-6-phosphate | cytosol | 5.3.1.9 | CDD95515.1 | -
1-octadec-7-enoyl-sn-glycerol 3-phosphate O-acyltransferase (n-C18:1) | Octadecenoyl-ACP + 1-octadec-11-enoyl-sn-glycerol 3-phosphate + H+ => 1,2-dioctadec-11-enoyl-sn-glycerol 3-phosphate + ACP | cytosol | 2.3.1.51 | CDD94229.1 | -
CDP-diacylglycerol synthetase (n-C18:1) | CTP + 1,2-dioctadec-11-enoyl-sn-glycerol 3-phosphate => PPi + H+ + CDP-1,2-dioctadec-11-enoylglycerol | cytosol | 2.7.7.41 | CDD97072.1 | -
Phosphatidylglycerol synthase (n-C18:1) | CDP-1,2-dioctadec-11-enoylglycerol + Glycerol-3-phosphate <=> Phosphatidylglycerophosphate dioctadec-11-enoyl + CMP | cytosol | 2.7.8.5 | CDD98062.1 | -
Phosphatidylserine syntase (n-C18:1) | L-Serine + CDP-1,2-dioctadec-11-enoylglycerol => phosphatidylserine dioctadec-11-enoyl + CMP + 2 H+ | cytosol | 2.7.8.8 | CDD96290.1 | -
Phosphatidylserine decarboxylase (n-C18:1) | 2 H+ + phosphatidylserine dioctadec-11-enoyl => CO2 + phosphatidylethanolamine dioctadec-11-enoyl | cytosol | 4.1.1.65 | CDD97121.1 | -
anteisoheptadecanoyl-phosphatidate cytidylyltransferase | 1,2-dianteisoheptadecanoyl-sn-glycerol 3-phosphate + CTP => PPi + H+ + CDP-1,2-dianteisoheptadecanoylglycerol | cytosol | 2.7.7.41 | CDD97072.1 | -
anteisoheptadecanoyl-CDPdiacylglycerol-serine O-phosphatidyltransferase | CDP-1,2-dianteisoheptadecanoylglycerol + L-Serine => Dianteisoheptadecanoylphosphatidylserine + CMP + 2 H+ | cytosol | 2.7.8.8 | CDD96290.1 | -
anteisoheptadecanoyl-phosphatidylserine decarboxylase | 2 H+ + Dianteisoheptadecanoylphosphatidylserine => Dianteisoheptadecanoylphosphatidylethanolamine + CO2 | cytosol | 4.1.1.65 | CDD97121.1 | -
anteisoheptadecanoyl-CDPdiacylglycerol:sn-glycerol-3-phosphate 3-phosphatidyltransferase | Glycerol-3-phosphate + CDP-1,2-dianteisoheptadecanoylglycerol <=> Dianteisoheptadecanoylphosphatidylglycerophosphate + CMP | cytosol | 2.7.8.5 | CDD98062.1 | -
3-hydroxyacyl-[acyl-carrier-protein] dehydratase (n-C18:0) | R-3-Hydroxyoctadecanoyl-acyl-carrierprotein- <=> trans-octadec-2-enoyl-[acyl-carrier protein] + H2O | cytosol | 4.2.1.61 | CDD95621.1 | -
enoyl-[acyl-carrier-protein] reductase (NADH) (n-C18:0) | NADH + H+ + trans-octadec-2-enoyl-[acyl-carrier protein] <=> Octadecanoyl-ACP + NAD | cytosol | 1.3.1.9 | CDD97085.1 | -
10-methyl-3-hydroxy-dodecanoyl-ACP hydro-lyase | 10-methyl-3-hydroxy-dodecanoyl-ACP <=> 10-methyl-trans-dodec-2-enoyl-ACP + H2O | cytosol | 4.2.1.0 | CDD95621.1 | -
10-methyl-trans-dodec-2-enoyl-ACP:NAD+ oxidoreductase (A-specific) | NADH + H+ + 10-methyl-trans-dodec-2-enoyl-ACP => 10-methyl-dodecanoyl-ACP + NAD | cytosol | 1.3.1.0 | CDD97085.1 | -
3-Oxooctodecanoyl-ACP:malonyl-[acyl-carrier-protein] C-acyltransferase (decarboxylating) | hexadecanoyl-acp + Malonyl-acyl-carrierprotein- => CO2 + ACP + 3-Oxooctodecanoyl-ACP | cytosol | 2.3.1.0 | CDD96322.1 or CDD96278.1 | -
3-Hydroxyoctodecanoyl-ACP:NADP+ oxidoreductase | 3-Oxooctodecanoyl-ACP + NADPH + H+ <=> 3-Hydroxyoctodecanoyl-ACP + NADP | cytosol | 1.1.1.0 | CDD94744.1 | -
trans-Octodec-2-enoyl-ACP hydro-lyase | 3-Hydroxyoctodecanoyl-ACP <=> trans-Octodec-2-enoyl-ACP + H2O | cytosol | 4.2.1.0 | CDD95621.1 | -
isotetradecanoyl-lipoteichoic acid synthesis (n=24), linked, glucose substituted | Isotetradecanoyllipoteichoic acid (n=24), linked, unsubstituted + 24 UDP-glucose <=> Isotetradecanoyllipoteichoic acid (n=24), linked, glucose substituted + 24 UDP | cytosol | 2.4.1.52 | CDD95755.1 | -
CDP-diacylglycerol synthetase (n-C16:0) | 1,2-dihexadecanoyl-sn-glycerol 3-phosphate + CTP => PPi + H+ + CDP-1,2-dihexadecanoylglycerol | cytosol | 2.7.7.41 | CDD97072.1 | -
Phosphatidylglycerol synthase (n-C16:0) | CDP-1,2-dihexadecanoylglycerol + Glycerol-3-phosphate <=> Phosphatidylglycerophosphate dihexadecanoyl + CMP | cytosol | 2.7.8.5 | CDD98062.1 | -
Phosphatidylserine syntase (n-C16:0) | L-Serine + CDP-1,2-dihexadecanoylglycerol => CMP + 2 H+ + phosphatidylserine dihexadecanoyl | cytosol | 2.7.8.8 | CDD96290.1 | -
Phosphatidylserine decarboxylase (n-C16:0) | phosphatidylserine dihexadecanoyl + 2 H+ => CO2 + phosphatidylethanolamine dihexadecanoyl | cytosol | 4.1.1.65 | CDD97121.1 | -
apolipoprotein N-acyltransferase (phosphatidylethanolamine, periplasm) | applipoprotein + phosphatidylethanolamine dihexadecanoyl <=> Lipoprotein + 2-Acyl-sn-glycero-3-phosphoethanolamine (n-C16:0) + H+ | cytosol | - | CDD95617.1 | -
apolipoprotein N-acyltransferase (phosphatidylglycerol, periplasm) | Phosphatidylglycerol dihexadecanoyl + applipoprotein <=> 2-Acyl-sn-glycero-3-phosphoglycerol hexadecanoyl + H+ + Lipoprotein | cytosol | - | CDD95617.1 | -
2-acyl-glycerophospho-glycerol acyltransferase (n-C16:0) | ATP + Palmitate + 2-Acyl-sn-glycero-3-phosphoglycerol hexadecanoyl => PPi + AMP + H+ + Phosphatidylglycerol dihexadecanoyl | cytosol | 2.3.1.40 | CDD94886.1 or CDD94886.1 | -
2-acyl-glycerophospho-ethanolamine acyltransferase (n-C16:0) | ATP + Palmitate + 2-Acyl-sn-glycero-3-phosphoethanolamine (n-C16:0) => PPi + AMP + H+ + phosphatidylethanolamine dihexadecanoyl | cytosol | 2.3.1.40 | CDD94886.1 or CDD94886.1 | -
9-methyl-trans-dec-2-enoyl-ACP:NAD+ oxidoreductase (A-specific) | 9-methyl-trans-dec-2-enoyl-ACP + NADH + H+ => 9-methyl-decanoyl-ACP + NAD | cytosol | 1.3.1.0 | CDD97085.1 | -
2-acyl-glycerophospho-ethanolamine acyltransferase (n-C18:1) | 2-Acyl-sn-glycero-3-phosphoethanolamine octadec-11-enoyl + ATP + octadecenoate => phosphatidylethanolamine dioctadec-11-enoyl + PPi + AMP + H+ | cytosol | 2.3.1.40 | CDD94886.1 or CDD94886.1 | -
PPTT | Isopentenyldiphosphate + pendp => PPi + H+ + all-trans-Hexaprenyl diphosphate | cytosol | 2.5.1.-, 2.5.1.33 | CDD96998.1 | -
trans-hexaprenyltranstransferase | Isopentenyldiphosphate + all-trans-Hexaprenyl diphosphate => all-trans-Heptaprenyl diphosphate + PPi + H+ | cytosol | 2.5.1.-, 2.5.1.30 | CDD96998.1 | -
rxn12008 | Isopentenyldiphosphate + all-trans-Heptaprenyl diphosphate => PPi + H+ + Farnesylfarnesylgeraniol | cytosol | 2.5.1.- | - | -
4-methyl-trans-pent-2-enoyl-ACP:NAD+ oxidoreductase (A-specific) | 4-methyl-trans-pent-2-enoyl-ACP + NADH + H+ => 4-methyl-pentanoyl-ACP + NAD | cytosol | 1.3.1.0 | CDD97085.1 | -
12-methyl-trans-tridec-2-enoyl-ACP:NAD+ oxidoreductase (A-specific) | 12-methyl-trans-tridec-2-enoyl-ACP + NADH + H+ => 12-methyl-tridecanoyl-ACP + NAD | cytosol | 1.3.1.0 | CDD97085.1 | -
Glycerone phosphate phosphohydrolase (alkaline optimum) | H2O + Glycerone-phosphate => Phosphate + Glycerone | cytosol | 3.1.3.1, 3.1.3.2 | CDD97388.1 | -
4-methyl-3-hydroxy-hexanoyl-ACP hydro-lyase | 4-methyl-3-hydroxy-hexanoyl-ACP <=> 4-methyl-trans-hex-2-enoyl-ACP + H2O | cytosol | 4.2.1.0 | CDD95621.1 | -
4-methyl-trans-hex-2-enoyl-ACP:NAD+ oxidoreductase (A-specific) | NADH + H+ + 4-methyl-trans-hex-2-enoyl-ACP => 4-methyl-hexanoyl-ACP + NAD | cytosol | 1.3.1.0 | CDD97085.1 | -
isohexadecanoyl-lipoteichoic acid synthesis (n=24), linked, glucose substituted | Isohexadecanoyllipoteichoic acid (n=24), linked, unsubstituted + 24 UDP-glucose <=> Isohexadecanoyllipoteichoic acid (n=24), linked, glucose substituted + 24 UDP | cytosol | 2.4.1.52 | CDD95755.1 | -
isopentadecanoyl-phosphatidate cytidylyltransferase | 1,2-diisopentadecanoyl-sn-glycerol 3-phosphate + CTP => PPi + H+ + CDP-1,2-diisopentadecanoylglycerol | cytosol | 2.7.7.41 | CDD97072.1 | -
isopentadecanoyl-CDPdiacylglycerol:sn-glycerol-3-phosphate 3-phosphatidyltransferase | Glycerol-3-phosphate + CDP-1,2-diisopentadecanoylglycerol <=> Diisopentadecanoylphosphatidylglycerophosphate + CMP | cytosol | 2.7.8.5 | CDD98062.1 | -
isopentadecanoyl-CDPdiacylglycerol-serine O-phosphatidyltransferase | L-Serine + CDP-1,2-diisopentadecanoylglycerol => CMP + 2 H+ + Diisopentadecanoylphosphatidylserine | cytosol | 2.7.8.8 | CDD96290.1 | -
isopentadecanoyl-phosphatidylserine decarboxylase | Diisopentadecanoylphosphatidylserine + 2 H+ => Diisopentadecanoylphosphatidylethanolamine + CO2 | cytosol | 4.1.1.65 | CDD97121.1 | -
Dihydrolipoamide:NAD+ oxidoreductase | NAD + Dihydrolipoamide <=> NADH + H+ + Lipoamide | cytosol | 1.8.1.4 | CDD97205.1 | -
murein D,D-endopeptidase (murein4px4px4p) (periplasm) | three disacharide linked murein units (tetrapeptide crosslinked tetrapeptide (A2pm->D-ala) & tetrapeptide corsslinked tetrapeptide (A2pm->D-ala)) (middle of chain) + H2O <=> three disacharide linked murein units (tetrapeptide crosslinked tetrapeptide (A2pm->D-ala), one uncrosslinked tetrapaptide) (middle of chain) | cytosol | - | CDD96685.1 or CDD96104.1 or CDD96116.1 | -
8-methyl-trans-non-2-enoyl-ACP:NAD+ oxidoreductase (A-specific) | 8-methyl-trans-non-2-enoyl-ACP + NADH + H+ => 8-methyl-nonanoyl-ACP + NAD | cytosol | 1.3.1.0 | CDD97085.1 | -
3-hydroxyacyl-[acyl-carrier-protein] dehydratase (n-C14:1) | (R)-3-hydroxy-cis-myristol-7-eoyl-[acyl-carrier protein] <=> trans-3-cis-7-myristoleoyl-[acyl-carrier protein] + H2O | cytosol | 4.2.1.61 | CDD95621.1 | -
Acetamide amidohydrolase | Acetamide + H2O => NH3 + Acetate | cytosol | 3.5.1.4 | CDD93383.1 | -
stearoyl-lipoteichoic acid synthesis (n=24), linked, glucose substituted | Stearoyllipoteichoic acid (n=24), linked, unsubstituted + 24 UDP-glucose <=> Stearoyllipoteichoic acid (n=24), linked, glucose substituted + 24 UDP | cytosol | 2.4.1.52 | CDD95755.1 | -
protein-dithiol:NADP+ oxidoreductase | Protein dithiol + NADP <=> Protein disulfide + NADPH + H+ | cytosol | 1.8.1.8 | CDD94427.1 | -
Cystathionine L-homocysteine-lyase (deaminating) | Cystathionine + H2O => NH3 + Pyruvate + Homocysteine | cytosol | 4.4.1.8 | CDD93316.1 or CDD98174.1 or CDD93312.1 | -
4-amino-2-methyl-5-phosphomethylpyrimidine synthetase | H2O + NAD + AIR <=> NADH + 2 Formate + 4 H+ + 4-Amino-5-phosphomethyl-2-methylpyrimidine | cytosol | - | CDD95820.1 | -
Cobalt-precorrin-2 C(20)-methyltransferase | S-Adenosyl-L-methionine + 2 H+ + Cobalt-precorrin 2 <=> Cobalt-precorrin 3 + S-Adenosyl-homocysteine | cytosol | 2.1.1.151 | CDD93545.1 | -
S-adenosyl-L-methionine:(E)-prop-1-ene-1,2,3-tricarboxylate 2'-O-methyltransferase | trans-Aconitate + S-Adenosyl-L-methionine <=> (E)-3-(Methoxycarbonyl)pent-2-enedioate + S-Adenosyl-homocysteine | cytosol | 2.1.1.144 | CDD95234.1 | -
isoheptadecanoyl-phosphatidate cytidylyltransferase | 1,2-diisoheptadecanoyl-sn-glycerol 3-phosphate + CTP => PPi + H+ + CDP-1,2-diisoheptadecanoylglycerol | cytosol | 2.7.7.41 | CDD97072.1 | -
isoheptadecanoyl-CDPdiacylglycerol-serine O-phosphatidyltransferase | CDP-1,2-diisoheptadecanoylglycerol + L-Serine => Diisoheptadecanoylphosphatidylserine + CMP + 2 H+ | cytosol | 2.7.8.8 | CDD96290.1 | -
isoheptadecanoyl-phosphatidylserine decarboxylase | 2 H+ + Diisoheptadecanoylphosphatidylserine => Diisoheptadecanoylphosphatidylethanolamine + CO2 | cytosol | 4.1.1.65 | CDD97121.1 | -
isoheptadecanoyl-CDPdiacylglycerol:sn-glycerol-3-phosphate 3-phosphatidyltransferase | Glycerol-3-phosphate + CDP-1,2-diisoheptadecanoylglycerol <=> Diisoheptadecanoylphosphatidylglycerophosphate + CMP | cytosol | 2.7.8.5 | CDD98062.1 | -
polyphosphate kinase | ATP + PPi + H+ <=> ADP + Triphosphate | cytosol | 2.7.4.1 | CDD97503.1 | -
adenylate kinase (Inorganic triphosphate) | AMP + Triphosphate <=> ADP + PPi | cytosol | - | CDD97499.1 | -
rxn42230_c0 | Reduced-Flavoproteins + 2 Cbi(II) + 2 ATP <=> Oxidized-Flavoproteins + 3 H+ + 2 Triphosphate + 2 Adenosyl cobinamide | cytosol | 2.5.1.17 | CDD97284.1 or CDD93558.1 | -
Nucleoside triphosphate pyrophosphorylase (dttp) | H2O + TTP => PPi + 2 H+ + dTMP | cytosol | 3.6.1.- | CDD94190.1 | -
Ferrocytochrome-c:hydrogen-peroxide oxidoreductase | 2 Cytochrome c2+ + H2O2 + 2 H+ <=> 2 Cytochrome c3+ + 2 H2O | cytosol | 1.11.1.5 | CDD95483.1 | -
4-(phosphonooxy)threonine:NAD oxidoreductase | NAD + 4-(Phosphonooxy)-threonine => NADH + CO2 + 3-Amino-2-oxopropyl phosphate | cytosol | 1.1.1.262 | CDD96111.1 | -
rxn04132 | 5-Hydroxyisourate + H2O => CO2 + H+ + (R)-Allantoin | cytosol | - | - | -
rxn04133 | H2O + 5-Hydroxyisourate => Allantoin + CO2 + H+ | cytosol | - | - | -
RXN-13329 | NH3 + Glyoxalate => H2O + Iminoglycine | cytosol | - | - | -
LPS heptose kinase I (LPS core synthesis) | ATP + heptosyl-heptosyl-kdo2-lipidA => phospho-heptosyl-heptosyl-kdo2-lipidA + ADP + 4 H+ | cytosol | - | - | -
heptosyltransferase III (LPS core synthesis) | ADP-L-glycero-D-manno-heptose + phospho-heptosyl-heptosyl-kdo2-lipidA => ADP + heptosyl-phospho-heptosyl-heptosyl-kdo2-lipidA | cytosol | - | - | -
LPS heptose kinase II (LPS core synthesis) | heptosyl-phospho-heptosyl-heptosyl-kdo2-lipidA + ATP => phospho-heptosyl-phospho-heptosyl-heptosyl-kdo2-lipidA + ADP + H+ | cytosol | - | - | -
3-deoxy-D-manno-octulosonic acid transferase III (LPS core biosynthesis) | CMP-KDO + phospho-heptosyl-phospho-heptosyl-heptosyl-kdo2-lipidA => CMP + H+ + kdo-phospho-heptosyl-phospho-heptosyl-heptosyl-kdo2-lipidA | cytosol | - | - | -
rhamnosyltransferase I (LPS core biosynthesis) | kdo-phospho-heptosyl-phospho-heptosyl-heptosyl-kdo2-lipidA + 4 H+ + dTDP-rhamnose => inner core oligosaccharide lipid A + dTDP | cytosol | - | - | -
glucosyltransferase I (LPS core synthesis) | UDP-glucose + inner core oligosaccharide lipid A => UDP + 4 H+ + glucosyl-inner core oligosaccharide lipid A | cytosol | - | - | -
galactosyltransferase I (LPS core synthesis) | glucosyl-inner core oligosaccharide lipid A + UDP-glucose => galactosyl-glucosyl-inner core oligosaccharide lipid A + UDP | cytosol | - | - | -
glucosyltransferase II (LPS core synthesis) | UDP-glucose + galactosyl-glucosyl-inner core oligosaccharide lipid A => UDP + glucosyl-galactosyl-glucosyl-inner core oligosaccharide lipid A | cytosol | - | - | -
glucosyltransferase III (LPS core synthesis) | glucosyl-galactosyl-glucosyl-inner core oligosaccharide lipid A + UDP-glucose <=> glucosyl-glucosyl-galactosyl-glucosyl-inner core oligosaccharide lipid A + UDP | cytosol | - | CDD94310.1 | -
heptosyltransferase IV (LPS core synthesis) | ADP-L-glycero-D-manno-heptose + glucosyl-glucosyl-galactosyl-glucosyl-inner core oligosaccharide lipid A => ADP + core oligosaccharide lipid A | cytosol | - | - | -
NCAIR synthetase and NCAIR mutase | ATP + H2CO3 + AIR => ADP + Phosphate + H+ + 5'-Phosphoribosyl-4-carboxy-5-aminoimidazole | cytosol | - | - | -
fumarate reductase | Fumarate + 2-Demethylmenaquinol 8 => Succinate + 2-Demethylmenaquinone 8 | cytosol | 1.3.99.1 | - | -
diacylglycerol kinase (n-C18:0) | 1,2-Diacyl-sn-glycerol dioctadecanoyl + ATP => ADP + 1,2-dioctadecanoyl-sn-glycerol 3-phosphate | cytosol | 2.7.1.107 | - | -
CDP-diacylglycerol synthetase (n-C18:0) | 1,2-dioctadecanoyl-sn-glycerol 3-phosphate + CTP => CDP-1,2-dioctadecanoylglycerol + PPi + H+ | cytosol | 2.7.7.41 | CDD97072.1 | -
Phosphatidylserine syntase (n-C18:0) | L-Serine + CDP-1,2-dioctadecanoylglycerol => CMP + 2 H+ + phosphatidylserine dioctadecanoyl | cytosol | 2.7.8.8 | CDD96290.1 | -
Phosphatidylserine decarboxylase (n-C18:0) | phosphatidylserine dioctadecanoyl + 2 H+ => CO2 + phosphatidylethanolamine dioctadecanoyl | cytosol | 4.1.1.65 | CDD97121.1 | -
Phosphatidylglycerol synthase (n-C18:0) | Glycerol-3-phosphate + CDP-1,2-dioctadecanoylglycerol <=> Phosphatidylglycerophosphate dioctadecanoyl + CMP | cytosol | 2.7.8.5 | CDD98062.1 | -
phosphatidylglycerol phosphate phosphatase (n-C18:0) | H2O + Phosphatidylglycerophosphate dioctadecanoyl => Phosphate + H+ + Phosphatidylglycerol dioctadecanoyl | cytosol | 3.1.3.27 | - | -
Adenosine 3',5'-bisphosphate 3'-phosphohydrolase | H2O + Adenosine 3-5-bisphosphate => Phosphate + AMP | cytosol | 3.1.3.7 | - | -
riboflavin synthase alpha chain | 5-Amino-6--5-phosphoribitylaminouracil + 4--1-D-Ribitylamino-5-aminouracil => Phosphate + 2 6-7-Dimethyl-8--1-D-ribityllumazine | cytosol | - | - | -
3-oxoacyl-[acyl-carrier-protein] reductase | NADPH + H+ + 3-oxooctanoyl-acp => 3-hydroxyoctanoyl-acp + NADP | cytosol | - | - | -
3-hydroxyacyl-[acyl-carrier-protein] dehydrase | 3-hydroxyoctanoyl-acp => H2O + (2E)-Octenoyl-[acp] | cytosol | - | - | -
3-oxoacyl-[acyl-carrier-protein] reductase | NADPH + H+ + 3-oxotetradecanoyl-acp => 3-hydroxytetradecanoyl-acp + NADP | cytosol | - | - | -
3-hydroxyacyl-[acyl-carrier-protein] dehydrase | 3-hydroxytetradecanoyl-acp => H2O + (2E)-Tetradecenoyl-[acp] | cytosol | - | - | -
3-oxoacyl-[acyl-carrier-protein] reductase | NADPH + H+ + 3-oxododecanoyl-acp => NADP + 3-hydroxydodecanoyl-acp | cytosol | - | - | -
3-hydroxyacyl-[acyl-carrier-protein] dehydrase | 3-hydroxydodecanoyl-acp => H2O + (2E)-Dodecenoyl-[acp] | cytosol | - | - | -
3-oxoacyl-[acyl-carrier-protein] reductase | NADPH + H+ + 3-oxodecanoyl-acp => NADP + 3-hydroxydecanoyl-acp | cytosol | - | - | -
3-hydroxyacyl-[acyl-carrier-protein] dehydrase | 3-hydroxydecanoyl-acp => H2O + (2E)-Decenoyl-[acp] | cytosol | - | - | -
CYSTATHIONASE-RXN | H2O + (2R)-2-azaniumyl-4-{[(2R)-2-azaniumyl-2-carboxylatoethyl]sulfanyl}butanoate => L-Cysteine + L-Homoserine | cytosol | - | - | -
O3-acetyl-L-serine:thiosulfate 2-amino-2-carboxyethyltransferase (reducing, L-cysteine-forming) | H2S2O3 + O-Acetyl-L-serine + trdrd => Acetate + Sulfite + H+ + L-Cysteine + trdox | cytosol | 2.5.1.47, 2.5.1.49 | CDD95876.1 | -
rxn00625 | S + Sulfite => H2S2O3 | cytosol | - | - | -
peptide-methionine:thioredoxin-disulfide S-oxidoreductase | Peptide-L-methionine + H2O + trdox <=> Peptide-L-methionine (R)-S-oxide + trdrd | cytosol | 1.8.4.12 | CDD97296.1 or CDD96308.1 | -